One subsystem of AGORA2 Mycobacterium avium subsp paratuberculosis MAP4, a genome-scale metabolic model of Mycobacterium avium subsp paratuberculosis MAP4, version 2.01: 21 reactions and 69 genes.
Reactions are grouped by the subsystem they have in other AGORA2 strains.

- Aminoacetaldehyde + H2O + NAD+ <=> Glycine + 2 H+ + NADH in the cytoplasm. aldehyde dehydrogenase (aminoacetaldehyde, nad[c]) (EC 1.2.1.3), encoded by WP_003875945.1 or MAP4_RS01255 or WP_003874510.1 or MAP4_RS08190 or WP_003873756.1 or WP_015632618.1 or MAP4_RS15450 or MAP4_RS05090 or MAP4_RS16255 or MAP4_RS20280 or WP_003875944.1 or MAP4_RS07400 or WP_003875492.1 or WP_003874259.1 or WP_003875122.1 or MAP4_RS00990 or WP_016705823.1 or WP_015632559.1 or WP_040963275.1 or MAP4_RS10875 or WP_003875763.1 or WP_010948959.1 or WP_015632651.1 or MAP4_RS00530 or MAP4_RS08730 or MAP4_RS08195.
- (R)-Acetoin <=> (S)-Acetoin in the cytoplasm. (R)-Acetoin racemase, encoded by MAP4_RS13520 or WP_003872544.1.
- NAD+ + (S)-2-Hydroxyglutarate <=> 2-Oxoglutarate + H+ + NADH in the cytoplasm. (S)-alpha-hydroxyglutarate dehydrogenase, encoded by WP_003875009.1.
- CO2 + NADH + Succinyl-CoA => 2-Oxoglutarate + CoA + NAD+ in the cytoplasm. 2-Oxogluterate synthase (EC 1.2.4.2, 1.8.1.4, 2.3.1.61), encoded by MAP4_RS06385 or MAP4_RS06385.
- D-Glyceraldehyde + H+ + NADH <=> Glycerol + NAD+ in the cytoplasm. alcohol dehydrogenase (glycerol) (EC 1.1.1.1), encoded by MAP4_RS03450 or WP_019305760.1 or WP_003873252.1 or WP_031351246.1 or MAP4_RS00840 or MAP4_RS00865 or WP_003875756.1 or MAP4_RS01310 or MAP4_RS16290 or WP_003874174.1 or MAP4_RS11100 or MAP4_RS11305 or WP_003875290.1.
- H2O + (S)-lactaldehyde + NAD+ => 2 H+ + L-lactate + NADH in the cytoplasm. Lactaldehyde Dehydrogenase (EC 1.2.1.22), encoded by MAP4_RS01765.
- L-lactate => Acetaldehyde + Formate in the cytoplasm. S lactate acetaldehyde lyase formate forming, encoded by MAP4_RS20375.
- Acetaldehyde + CoA + NAD+ <=> Acetyl-CoA + H+ + NADH in the cytoplasm. acetaldehyde dehydrogenase (acetylating) (EC 1.2.1.10), encoded by WP_003875690.1.
- Acetyl-CoA + Carboxybiotin-carboxyl-carrier protein => Holocarboxylase (biotin covalent bound to Lys residue of apoC) + Malonyl-CoA in the cytoplasm. Acetyl-CoA:carbon-dioxide ligase (ADP-forming) (EC 6.4.1.2), encoded by MAP4_RS15035 and MAP4_RS15035.
- Acetyl-CoA + phosphate <=> Acetyl phosphate + CoA in the cytoplasm. phosphotransacetylase (EC 2.3.1.8), encoded by WP_003879266.1 or MAP4_RS19940.
- Acetate + ATP <=> Acetyl phosphate + ADP in the cytoplasm. acetate kinase (EC 2.7.2.1), encoded by WP_003873824.1 or MAP4_RS19945.
- Acetyl phosphate + H2O => Acetate + H+ + phosphate in the cytoplasm. acylphosphatase (2) (EC 3.6.1.7), encoded by MAP4_RS04000.
- 2 Ferricytochrome c + L-lactate => 2 Ferrocytochrome C + 2 H+ + Pyruvate in the cytoplasm. L-Lactate dehydrogenase, irreversible, encoded by MAP4_RS11235.
- 2-Oxobutanoate + H+ + Pyruvate => (S)-2-Aceto-2-hydroxybutanoate + CO2 in the cytoplasm. 2-aceto-2-hydroxybutanoate synthase (EC 2.2.1.6), encoded by WP_003875044.1 or WP_003873469.1 or WP_003879126.1 or WP_010949392.1 or WP_003879128.1.
- Propanal + Pyruvate <=> 4-Hydroxy-2-oxohexanoate in the cytoplasm. 4-hydroxy-2-oxohexanoate pyruvate-lyase (propanal-forming), encoded by WP_003875691.1 or MAP4_RS16600.
- H+ + Pyruvate => Acetaldehyde + CO2 in the cytoplasm. pyruvate decarboxylase (EC 4.1.1.1), encoded by WP_003877322.1 or MAP4_RS15310 or WP_003877322.1 or MAP4_RS15310.
- L-lactate + Ubiquinone-8 => Pyruvate + Ubiquinol-8 in the cytoplasm. L-Lactate dehydrogenase (ubiquinone) (EC 1.1.2.3), encoded by MAP4_RS11235.
- L-lactate + Menaquinone 8 => Menaquinol 8 + Pyruvate in the cytoplasm. L-Lactate dehydrogenase (menaquinone) (EC 1.1.2.3), encoded by MAP4_RS11235.
- CO2 + H2O + Phosphoenolpyruvate => H+ + Oxaloacetate + phosphate in the cytoplasm. phosphoenolpyruvate carboxylase (EC 4.1.1.31), encoded by WP_003877648.1 or MAP4_RS13355 or MAP4_RS02625.
- H2O + (R)-S-lactoylglutathionate(1-) => Reduced glutathione + H+ + D-lactate in the cytoplasm. Hydroxyacylglutathione Hydrolase (EC 3.1.2.6), encoded by MAP4_RS13945.
- Reduced glutathione + methylglyoxal => (R)-S-lactoylglutathionate(1-) in the cytoplasm. Lactoylglutathione Lyase (EC 4.4.1.5), encoded by WP_003874410.1 or WP_003876496.1 or MAP4_RS00450.

Subsystem: Pyruvate metabolism